Jerby2010_Liver_Metabolism (synthetichealth/synthea): Arginine and Proline Metabolism
Organism: Homo sapiens
20 reactions and 14 genes.

- Nicotinamide adenine dinucleotide + L-Proline -> 1-Pyrroline-5-carboxylate + 2 H+ + Nicotinamide adenine dinucleotide - reduced in the cytoplasm. proline oxidase (L-proline, NAD) (EC 1.5.1.2, 1.5.99.8), encoded by PRODH2.
- L-Glutamate 5-semialdehyde <-> 1-Pyrroline-5-carboxylate + H2O + H+ in the mitochondrion. L-glutamate 5-semialdehyde dehydratase, reversible, mitochondrial, no gene assigned.
- 1-Pyrroline-5-carboxylate + 2 H+ + Nicotinamide adenine dinucleotide - reduced -> Nicotinamide adenine dinucleotide + L-Proline in the mitochondrion. pyrroline-5-carboxylate reductase (m) (EC 1.5.1.2, 1.5.99.8), encoded by (PYCR1) or (PYCR1).
- Flavin adenine dinucleotide oxidized + L-Proline -> 1-Pyrroline-5-carboxylate + Flavin adenine dinucleotide reduced + H+ in the mitochondrion. Proline dehydrogenase (m) (EC 1.5.-.-, 1.5.99.8), encoded by PRODH.
- 1-Pyrroline-5-carboxylate + 2 H+ + Nicotinamide adenine dinucleotide phosphate - reduced -> Nicotinamide adenine dinucleotide phosphate + L-Proline in the mitochondrion. pyrroline-5-carboxylate reductase (m) (EC 1.5.1.2), encoded by (PYCR1) or (PYCR1).
- Nicotinamide adenine dinucleotide + L-Proline -> 1-Pyrroline-5-carboxylate + 2 H+ + Nicotinamide adenine dinucleotide - reduced in the mitochondrion. proline oxidase (NAD), mitochondrial (EC 1.5.1.2, 1.5.99.8), encoded by PRODH.
- H2O + O2 + Putrescine -> 4-Aminobutanal + Hydrogen peroxide + Ammonium in the cytoplasm. Putrescine:oxygen oxidoreductase (deaminating) (EC 1.4.3.10, 1.4.3.22, 1.4.3.6), encoded by (AOC1) or (AOC2) or (AOC3) or (AOC2).
- L-1-Pyrroline-3-hydroxy-5-carboxylate + 2 H2O + Nicotinamide adenine dinucleotide -> L-erythro-4-Hydroxyglutamate + H+ + Nicotinamide adenine dinucleotide - reduced in the mitochondrion. L-1-pyrroline-3-hydroxy-5-carboxylate dehydrogenase (EC 1.2.1.88, 1.5.1, 1.5.1.12), encoded by (ALDH4A1) or (ALDH4A1).
- L-4-Hydroxyglutamate semialdehyde + H2O + Nicotinamide adenine dinucleotide <-> L-erythro-4-Hydroxyglutamate + 2 H+ + Nicotinamide adenine dinucleotide - reduced in the mitochondrion. L-4-hydroxyglutamate semialdehyde dehydrogenase, mitochondrial (EC 1.2.1, 1.2.1.88), encoded by (ALDH4A1) or (ALDH4A1).
- L-1-Pyrroline-3-hydroxy-5-carboxylate + H2O + H+ <-> L-4-Hydroxyglutamate semialdehyde in the mitochondrion. L-1-Pyrroline-3-hydroxy-5-carboxylate spontaneous conversion to L-4-Hydroxyglutamate semialdehyde, mitochondrial, no gene assigned.
- 5-Methylthioadenosine + Phosphate -> 5-Methylthio-5-deoxy-D-ribose 1-phosphate + Adenine in the cytoplasm. 5'-methylthioadenosine phosphorylase (EC 2.4.2.28), encoded by MTAP.
- 5-Methylthio-5-deoxy-D-ribose 1-phosphate <-> 5-Methylthio-5-deoxy-D-ribulose 1-phosphate in the cytoplasm. 5-methylthioribose-1-phosphate isomerase (EC 5.3.1.23), no gene assigned.
- 5-Methylthio-5-deoxy-D-ribulose 1-phosphate -> 2,3-diketo-5-methylthio-1-phosphopentane + H2O in the cytoplasm. 5-Methylthio-5-deoxy-D-ribulose 1-phosphate dehydratase (EC 4.2.1.109), no gene assigned.
- 2,3-diketo-5-methylthio-1-phosphopentane + H2O + O2 -> 2-keto-4-methylthiobutyrate + Formate + 2 H+ + Phosphate in the cytoplasm. 2,3-diketo-5-methylthio-1-phosphopentane degradation reaction, no gene assigned.
- 2-keto-4-methylthiobutyrate + L-Glutamate -> 2-Oxoglutarate + L-Methionine in the cytoplasm. 2-keto-4-methylthiobutyrate transamination (EC 2.6.1.5, 2.6.1.57), no gene assigned.
- 2-keto-4-methylthiobutyrate + L-Glutamine + H+ -> L-Glutamate + L-Methionine in the cytoplasm. 2-keto-4-methylthiobutyrate transamination, no gene assigned.
- L-Arginine + H+ + Nicotinamide adenine dinucleotide phosphate - reduced + O2 -> H2O + Nicotinamide adenine dinucleotide phosphate + N-(omega)-Hydroxyarginine in the cytoplasm. Nitric Oxide Synthase (intermediate forming) (EC 1.14.13.39), encoded by (NOS3) or (NOS2P2) or (NOS1) or (NOS2) or (NOS2) or (NOS2P1).
- Nicotinamide adenine dinucleotide phosphate - reduced + 2 N-(omega)-Hydroxyarginine + 2 O2 -> 2 L-Citrulline + 2 H2O + H+ + Nicotinamide adenine dinucleotide phosphate + 2 Nitric oxide in the cytoplasm. Nitric Oxide Synthase (NO forming) (EC 1.14.13.39), encoded by (NOS3) or (NOS2P2) or (NOS1) or (NOS2) or (NOS2) or (NOS2P1).
- Flavin adenine dinucleotide oxidized + L-Proline -> 1-Pyrroline-5-carboxylate + Flavin adenine dinucleotide reduced + H+ in the cytoplasm. Proline dehydrogenase (EC 1.5.-.-, 1.5.99.8), encoded by PRODH2.
- S-Adenosyl-L-methionine + H+ -> S-Adenosylmethioninamine + CO2 in the cytoplasm. adenosylmethionine decarboxylase (EC 4.1.1.50), encoded by AMD1.

Genes: PRODH2, AOC1, AOC2, AOC3, ALDH4A1, MTAP, NOS3, NOS2P2, NOS1, NOS2, NOS2P1, PRODH, PYCR1, AMD1